Transport, solvent extrusion in an organism or community that the file does not name
Subsystem of NL_bin_18_pep (JianfengLiu1/Biohydrogen_GEMs_iMeta), a genome-scale metabolic model of an organism or community that the file does not name. It holds 13 reactions and 5 genes.
The model file names no subsystems; reactions are grouped by the subsystem or pathway that their identifiers have in BiGG, VMH, KEGG or MetaCyc, so a group may be only a fragment of its pathway.

- Ampicillin [periplasm] + H+ [periplasm] → Ampicillin [extracellular space] + H+ [cytosol]. Ampicilin  transport out via proton antiport TtgABC system  periplasmexternal, encoded by (NL_bin_18_GM000845 and NL_bin_18_GM000847) or (NL_bin_18_GM001519 and NL_bin_18_GM001520).
- Chloramphenicol [cytosol] + H+ [periplasm] → Chloramphenicol [extracellular space] + H+ [cytosol]. Chloramphenicol extrusion, encoded by (NL_bin_18_GM000845 and NL_bin_18_GM000847) or (NL_bin_18_GM001519 and NL_bin_18_GM001520).
- Formaldehyde [cytosol] + H+ [periplasm] → Formaldehyde [extracellular space] + H+ [cytosol]. Formaldehyde extrusion pump, encoded by NL_bin_18_GM000845 and NL_bin_18_GM000847.
- Formaldehyde [cytosol] + H+ [periplasm] → Formaldehyde [periplasm] + H+ [cytosol]. Formaldehyde extrusion  pp, encoded by NL_bin_18_GM000533.
- H+ [periplasm] + Indole [cytosol] → H+ [cytosol] + Indole [extracellular space]. Indole transport out via proton antiport  cytosolexternal, encoded by (NL_bin_18_GM000845 and NL_bin_18_GM000847) or (NL_bin_18_GM001519 and NL_bin_18_GM001520).
- H+ [periplasm] + Indole [periplasm] → H+ [cytosol] + Indole [extracellular space]. Indole transport out via proton antiport  periplasmexternal, encoded by (NL_bin_18_GM000845 and NL_bin_18_GM000847) or (NL_bin_18_GM001519 and NL_bin_18_GM001520).
- H+ [periplasm] + M-Xylene [cytosol] → H+ [cytosol] + M-Xylene [extracellular space]. M xylene  transport out via proton antiport  cytosolexternal, encoded by (NL_bin_18_GM000845 and NL_bin_18_GM000847) or (NL_bin_18_GM001519 and NL_bin_18_GM001520).
- H+ [periplasm] + M-Xylene [periplasm] → H+ [cytosol] + M-Xylene [extracellular space]. M xylene transport out via proton antiport  periplasmexternal, encoded by (NL_bin_18_GM000845 and NL_bin_18_GM000847) or (NL_bin_18_GM001519 and NL_bin_18_GM001520).
- H+ [periplasm] + P-methyltoluene [cytosol] → H+ [cytosol] + P-methyltoluene [extracellular space]. P xylene  transport out via proton antiport  cytosolexternal, encoded by (NL_bin_18_GM000845 and NL_bin_18_GM000847) or (NL_bin_18_GM001519 and NL_bin_18_GM001520).
- H+ [periplasm] + P-methyltoluene [periplasm] → H+ [cytosol] + P-methyltoluene [extracellular space]. P xylene transport out via proton antiport  periplasmexternal, encoded by (NL_bin_18_GM000845 and NL_bin_18_GM000847) or (NL_bin_18_GM001519 and NL_bin_18_GM001520).
- H+ [periplasm] + Toluene [cytosol] → H+ [cytosol] + Toluene [extracellular space]. Toluene  transport out via proton antiport  cytosolexternal, encoded by (NL_bin_18_GM000845 and NL_bin_18_GM000847) or (NL_bin_18_GM001519 and NL_bin_18_GM001520).
- H+ [periplasm] + Toluene [periplasm] → H+ [cytosol] + Toluene [extracellular space]. Toluene transport out via proton antiport  periplasmexternal, encoded by (NL_bin_18_GM000845 and NL_bin_18_GM000847) or (NL_bin_18_GM001519 and NL_bin_18_GM001520).
- H+ [periplasm] + Tetracycline [cytosol] → H+ [cytosol] + Tetracycline [extracellular space]. Tetracycline transport via TtgABC  system, encoded by (NL_bin_18_GM000845 and NL_bin_18_GM000847) or (NL_bin_18_GM001519 and NL_bin_18_GM001520).